Vitamin B6 metabolism in Ruminococcus flavefaciens 17
Subsystem of Ruminococcus flavefaciens_17 (mohammadrezazargar/cowmunity1.0), a genome-scale metabolic model of Ruminococcus flavefaciens 17. It holds 9 reactions and 6 genes.
The model file names no subsystems; reactions are grouped by the subsystem or pathway that their identifiers have in BiGG, VMH, KEGG or MetaCyc, so a group may be only a fragment of its pathway.

1. ATP:pyridoxal 5'-phosphotransferase (rxn00124_c0), EC 2.7.1.35
   ATP + Pyridoxal ⇌ ADP + Pyridoxal phosphate + H+  (cytosol_0)
   Genes: fig|1030842.4.peg.948 or fig|1030842.4.peg.240

2. D-erythrose 4-phosphate:NAD+ oxidoreductase (rxn01331_c0), EC 1.2.1.72
   H2O + NAD + D-Erythrose4-phosphate → NADH + 2 H+ + 4-Phosphoerythronate  (cytosol_0)
   Genes: fig|1030842.4.peg.2981

3. ATP:pyridoxine 5'-phosphotransferase (rxn01396_c0), EC 2.7.1.-, 2.7.1.35
   ATP + Pyridoxol ⇌ ADP + H+ + Pyridoxine phosphate  (cytosol_0)
   Genes: fig|1030842.4.peg.948 or fig|1030842.4.peg.240

4. ATP:pyridoxal 5'-phosphotransferase (rxn01807_c0), EC 2.7.1.35
   ATP + PM ⇌ ADP + H+ + Pyridoxamine phosphate  (cytosol_0)
   Genes: fig|1030842.4.peg.948 or fig|1030842.4.peg.240

5. O-Phospho-4-hydroxy-L-threonine:2-oxoglutarate aminotransferase (rxn03445_c0), EC 2.6.1.52
   2-Oxoglutarate + 4-(Phosphonooxy)-threonine ⇌ L-Glutamate + 2-Oxo-3-hydroxy-4-phosphobutanoate  (cytosol_0)
   Genes: fig|1030842.4.peg.3110

6. O-Phospho-4-hydroxy-L-threonine phospho-lyase (adding water) (rxn03446_c0), EC 4.2.3.1
   H2O + 4-(Phosphonooxy)-threonine → Phosphate + 4-Hydroxy-L-threonine  (cytosol_0)
   Genes: fig|1030842.4.peg.755

7. NAD-dependent threonine 4-phosphate dehydrogenase (rxn03951_c0), EC 1.1.1.262
   NAD + 4-(Phosphonooxy)-threonine ⇌ NADH + H+ + 2-Amino-3-oxo-4-phosphonooxybutyrate  (cytosol_0)
   Genes: fig|1030842.4.peg.2510 or fig|1030842.4.peg.2510

8. rxn05116 (rxn05116_c0)
   H+ + 2-Amino-3-oxo-4-phosphonooxybutyrate → CO2 + 3-Amino-2-oxopropyl phosphate  (cytosol_0)
   Genes: fig|1030842.4.peg.2510

9. Pyridoxal 5-phosphate synthase (rxn05144_c0)
   L-Glutamine + Glyceraldehyde3-phosphate + D-Ribulose5-phosphate → 3 H2O + Phosphate + Pyridoxal phosphate + L-Glutamate + H+  (cytosol_0)
   Genes: unknown gene